One subsystem of SRR9275175.asm1 (Gibbons-Lab/2021_microbiome_course_data), a genome-scale metabolic model of an organism or community that the file does not name: 4 reactions and 3 genes.
The model file names no subsystems; reactions are grouped by the subsystem or pathway that their identifiers have in BiGG, VMH, KEGG or MetaCyc, so a group may be only a fragment of its pathway.

- (S)-3-Methyl-2-oxopentanoate + L-Glutamate <-> 2-Oxoglutarate + L-Isoleucine in the cytosol. Branched-chain-amino-acid transaminase, encoded by k141_156_14.
- 2-Oxoglutarate + D-Alanine <-> D-Glutamate + Pyruvate in the cytosol. D-alanine transaminase (EC 2.6.1.21), encoded by k141_131_28.
- (S)-3-Methyl-2-oxopentanoate + Coenzyme A + 4 H+ + Nicotinamide adenine dinucleotide -> CO2 + 2-methylbutanoyl-CoA + Nicotinamide adenine dinucleotide - reduced in the cytosol. OIVD2E, no gene assigned.
- 3-Methyl-2-oxobutanoate + Coenzyme A + Oxidized ferredoxin -> CO2 + Reduced ferredoxin + H+ + Isobutyryl-CoA in the cytosol. VOR2bE, encoded by k141_145_30.

Subsystem: Stickland Reaction